1207470.4 (emmamglass/Bacterial_Pathogens_GENRE_Database): Arginine and proline metabolism
Organism: Streptococcus pyogenes M1 476
14 reactions and 15 genes.
The model file names no subsystems; reactions are grouped by the subsystem or pathway that their identifiers have in BiGG, VMH, KEGG or MetaCyc, so a group may be only a fragment of its pathway.
The model names genes by KEGG entries, such as car:cauri_1343. These are probably homologs, not this organism's own genes.

1. L-Ornithine Ammonia-Lyase (Cyclizing; L-Proline-Forming) (rxn00471_c), EC 4.3.1.12
   Ornithine => L-Proline + NH3  (cytosol)
   Genes: car:cauri_1343

2. 1-pyrroline-5-carboxylate reductase (rxn38909_c), EC 1.5.1.2
   NADP + L-Proline <=> 1-Pyrroline-5-carboxylate + NADPH + 2 H+  (cytosol)
   Genes: fpla:A4U99_07255 or spy:SPy_0112

3. 1-pyrroline-5-carboxylate reductase (rxn38910_c), EC 1.5.1.2
   NAD + L-Proline <=> NADH + 2 H+ + 1-Pyrroline-5-carboxylate  (cytosol)
   Genes: fpla:A4U99_07255 or spy:SPy_0112

4. Proline Racemase (rxn00933_c), EC 5.1.1.4
   L-Proline => D-Proline  (cytosol)
   Genes: hdi:HDIA_0807

5. ATP-L-glutamate 5-phosphotransferase (rxn38123_c), EC 2.7.2.11
   ATP + L-Glutamate <=> ADP + L-Glutamyl 5-phosphate  (cytosol)
   Genes: spy:SPy_1672

6. Glutamate-5-Semialdehyde Dehydrogenase, Glyoxysome (rxn34567_c), EC 1.2.1.41
   L-Glutamyl 5-phosphate + NADPH + H+ => L-Glutamate5-semialdehyde + NADP + Phosphate  (cytosol)
   Genes: sph:MGAS10270_Spy1488 or spy:SPy_1670

7. 4-Guanidinobutanamide amidohydrolase (rxn38142_c), EC 3.5.1.4
   4-Guanidinobutanamide + H2O => 4-Guanidinobutanoate + NH3  (cytosol)
   Genes: lagg:B0E33_10030 or spy:SPy_0902 or vei:Veis_0353

8. HPROa (rxn30397_c), EC 1.5.1.2
   trans-4-Hydroxy-L-proline + NAD <=> 3-Hydroxy-L-1-pyrroline-5-carboxylate + NADH + 2 H+  (cytosol)
   Genes: fpla:A4U99_07255 or spy:SPy_0112

9. L-hydroxyproline dehydrogenase (NADP) (rxn30398_c), EC 1.5.1.2
   NADP + trans-4-Hydroxy-L-proline <=> NADPH + 2 H+ + 3-Hydroxy-L-1-pyrroline-5-carboxylate  (cytosol)
   Genes: fpla:A4U99_07255 or spy:SPy_0112

10. Acetyl-Coa:Putrescine N-Acetyltransferase (rxn00855_c), EC 2.3.1.57
   Putrescine + Acetyl-CoA => N-Acetylputrescine + CoA + H+  (cytosol)
   Genes: fpe:Ferpe_0689

11. ARGININE-DEIMINASE-RXN (rxn33448_c), EC 3.5.3.6
   H2O + L-Arginine => Citrulline + NH3  (cytosol)
   Genes: spy:SPy_1547

12. Creatinine amidohydrolase (rxn01374_c), EC 3.5.2.10
   Creatinine + H2O <=> Creatine  (cytosol)
   Genes: crs:FQB35_12790

13. Urea-1-carboxylate amidohydrolase (rxn00002_c), EC 3.5.1.54
   Allophanate + H2O + 3 H+ => 2 CO2 + 2 NH3  (cytosol)
   Genes: ndp:E2C04_14660

14. Carbamoyl-phosphate:L-ornithine carbamoyltransferase (rxn28051_c), EC 2.1.3.3
   Ornithine + Carbamoylphosphate => Phosphate + H+ + Citrulline  (cytosol)
   Genes: spy:SPy_1544